. (ModelSEED/MicrobiomeNotebooks): Methane metabolism
Organism: Ligilactobacillus ruminis ATCC 25644
19 reactions and 2 genes.
The model file names no subsystems; reactions are grouped by the subsystem or pathway that their identifiers have in BiGG, VMH, KEGG or MetaCyc, so a group may be only a fragment of its pathway.

1. ATP:D-fructose-6-phosphate 1-phosphotransferase, EC 2.7.1.11
   ATP + D-fructose-6-phosphate -> ADP + H+ + D-fructose-1,6-bisphosphate  (cytosol)
   Genes: HPANHD_06335

2. D-fructose-1,6-bisphosphate D-glyceraldehyde-3-phosphate-lyase (glycerone-phosphate-forming), EC 4.1.2.13
   D-fructose-1,6-bisphosphate <-> Glycerone-phosphate + Glyceraldehyde3-phosphate  (cytosol)
   Genes: HPANHD_08425

3. D-Xylulose-5-phosphate:formaldehyde glycolaldehydetransferase, EC 2.2.1.3
   Glyceraldehyde3-phosphate + Glycerone -> Formaldehyde + D-Xylulose5-phosphate  (cytosol)

4. S-(hydroxymethyl)glutathione synthase, EC 4.4.1.22
   GSH + Formaldehyde <-> S-(Hydroxymethyl)glutathione  (cytosol)

5. rxn07847, EC 4.2.1.147, 4.3.-.-
   H4MPT + Formaldehyde -> 5,10-Methylenetetrahydromethanopterin + H2O  (cytosol)

6. (R)-(homo)3citrate dehydratase, EC 4.2.1.114
   (R)-(homo)3citrate -> H2O + cis-(homo)3aconitate  (cytosol)

7. cis-(homo)3aconitate hydrolase, EC 4.2.1.114
   cis-(homo)3aconitate + H2O -> (-)threo-iso(homo)3citrate  (cytosol)

8. (-)-threo-iso(homo)3-citrate:NAD+ oxidoreductase (decarboxylating)
   NAD + (-)threo-iso(homo)3citrate -> NADH + CO2 + 2-Oxosuberate  (cytosol)

9. rxn11855
   2-Oxosuberate + H+ -> CO2 + 7-oxoheptanoic acid  (cytosol)

10. sulfopyruvate carboxy-lyase, EC 4.1.1.79
   H+ + 3-Sulfopyruvate -> CO2 + Sulfoacetaldehyde  (cytosol)

11. rxn11858, EC 4.1.3.-
   H2O + Acetyl-CoA + 2-Oxoadipate -> (R)-(homo)2citrate + CoA + H+  (cytosol)

12. (R)-(homo)2citrate dehydratase, EC 4.2.1.114
   (R)-(homo)2citrate -> H2O + cis-(homo)2aconitate  (cytosol)

13. cis-(homo)2aconitate hydrolase, EC 4.2.1.114
   cis-(homo)2aconitate + H2O -> (-)threo-iso(homo)2citrate  (cytosol)

14. 7-mercaptoheptanoylthreonine synthase
   ATP + L-Threonine + 7-mercaptoheptanoic acid -> ADP + Phosphate + H+ + 7-mercaptoheptanoylthreonine  (cytosol)

15. coenzyme b synthatse, EC 2.7.1.-
   7-mercaptoheptanoylthreonine + ATP -> ADP + HTP  (cytosol)

16. (2S)-lactyl-2-diphospho-5'-guanosine:7,8-didemethyl-8-hydroxy-5-deazariboflavin lactylphosphotransferase, EC 2.7.8.28
   7,8-didemethyl-8-hydroxy-5-deazariboflavin + lactyl-(2)-diphospho-(5')-guanosine -> H+ + GMP + 10-[(2S,3S,4R)-5-{[(1S)-1-carboxylatoethyl phosphonato]oxy}-2,3,4-trihydroxypentyl]-8-hydroxy- 2,4-dioxo-2H,3H,4H,10H-pyrimido[4,5-b]quinolin-3-ide  (cytosol)

17. L-glutamate:coenzyme F420-0 ligase (GDP-forming), EC 6.3.2.31
   10-[(2S,3S,4R)-5-{[(1S)-1-carboxylatoethyl phosphonato]oxy}-2,3,4-trihydroxypentyl]-8-hydroxy- 2,4-dioxo-2H,3H,4H,10H-pyrimido[4,5-b]quinolin-3-ide + L-Glutamate + GTP -> Coenzyme F420-1 + Phosphate + GDP + H+  (cytosol)

18. L-glutamate:coenzyme F420-1 ligase (GDP-forming), EC 6.3.2.34
   L-Glutamate + GTP + Coenzyme F420-1 -> Phosphate + GDP + H+ + Coenzyme F420  (cytosol)

19. L-glutamate:coenzyme gamma-F420-2 (ADP-forming), EC 6.3.2.32
   Coenzyme F420 + ATP + L-Glutamate -> ADP + Phosphate + H+ + 5-O-({[(2S)-1-{[(1S)-1-carboxylato-4-{[(1S)-1-carboxylato-4-{[(1S)-1,3-dicarboxylatopropyl]amino}-4-oxobutyl]amino}-4-oxobutyl]amino}-1-oxopropan-2-yl]oxy}phosphinato)-1-deoxy-1-(8-hydroxy-2,4-dioxo-2H-pyrimido[4,5-b]quinolin-3-id-10(4H)-yl)-D-ribitol  (cytosol)